# Nucleotide metabolism - Tenacibaculum todarodis
KEGG pathway ten01232
Organism: Tenacibaculum todarodis (Prokaryotes > Bacteria > Bacteroidota > Tenacibaculum)
Projected from a reference pathway through KEGG orthologs, so not all of it need apply to this organism.
Only part of this genome's gene assignments is listed here.
Class: Pathway map

Deoxyribonucleotide biosynthesis, ADP/GDP/CDP/UDP => dATP/dGTP/dCTP/dUTP (module M00053, complete in this genome):
Step 1: ADP => dADP. dADP + Thioredoxin disulfide + H2O <=> Thioredoxin + ADP (R02017, EC 1.17.4.1). Catalysed by ribonucleoside-diphosphate reductase alpha chain: LPB136_10365; ribonucleoside-diphosphate reductase beta chain: LPB136_10370.
Step 2: dADP <=> dATP. ATP + dADP <=> ADP + dATP (R01137, EC 2.7.4.6). Catalysed by nucleoside-diphosphate kinase: LPB136_02705.
Step 3: New starting compound: GDP => dGDP. dGDP + Thioredoxin disulfide + H2O <=> GDP + Thioredoxin (R02019, EC 1.17.4.1). Catalysed by ribonucleoside-diphosphate reductase alpha chain: LPB136_10365; ribonucleoside-diphosphate reductase beta chain: LPB136_10370.
Step 4: dGDP <=> dGTP. ATP + dGDP <=> ADP + dGTP (R01857, EC 2.7.4.6). Catalysed by nucleoside-diphosphate kinase: LPB136_02705.
Step 5: New starting compound: CDP => dCDP. dCDP + Thioredoxin disulfide + H2O <=> Thioredoxin + CDP (R02024, EC 1.17.4.1). Catalysed by ribonucleoside-diphosphate reductase alpha chain: LPB136_10365; ribonucleoside-diphosphate reductase beta chain: LPB136_10370.
Step 6: dCDP <=> dCTP. ATP + dCDP <=> ADP + dCTP (R02326, EC 2.7.4.6). Catalysed by nucleoside-diphosphate kinase: LPB136_02705.
Step 7: New starting compound: UDP <=> dUDP. dUDP + Thioredoxin disulfide + H2O <=> Thioredoxin + UDP (R02018, EC 1.17.4.1). Catalysed by ribonucleoside-diphosphate reductase alpha chain: LPB136_10365; ribonucleoside-diphosphate reductase beta chain: LPB136_10370.
Step 8: dUDP <=> dUTP. ATP + dUDP <=> ADP + dUTP (R02331, EC 2.7.4.6). Catalysed by nucleoside-diphosphate kinase: LPB136_02705.

Guanine ribonucleotide biosynthesis, IMP => GDP,GTP (module M00050, complete in this genome):
Step 1: IMP => Xanthosine 5'-phosphate. IMP + NAD+ + H2O <=> Xanthosine 5'-phosphate + NADH + H+ (R01130, EC 1.1.1.205). Catalysed by IMP dehydrogenase: LPB136_03075.
Step 2: Xanthosine 5'-phosphate => GMP. ATP + Xanthosine 5'-phosphate + Ammonia <=> AMP + Diphosphate + GMP (R01230, EC 6.3.5.2). Catalysed by GMP synthase (glutamine-hydrolysing): LPB136_06515. Alternatively: ATP + Xanthosine 5'-phosphate + L-Glutamine + H2O <=> AMP + Diphosphate + GMP + L-Glutamate (R01231, EC 6.3.5.2). Catalysed by GMP synthase (glutamine-hydrolysing): LPB136_06515.
Step 3: GMP <=> GDP. ATP + GMP <=> ADP + GDP (R00332, EC 2.7.4.8). Catalysed by guanylate kinase: LPB136_10080.
Step 4: GDP <=> GTP. ATP + GDP <=> ADP + GTP (R00330, EC 2.7.4.6). Catalysed by nucleoside-diphosphate kinase: LPB136_02705.

Pyrimidine ribonucleotide biosynthesis, UMP => UDP/UTP,CDP/CTP (module M00052, complete in this genome):
Step 1: UMP <=> UDP. ATP + UMP <=> ADP + UDP (R00158, EC 2.7.4.22). Catalysed by uridylate kinase: LPB136_12640.
Step 2: UDP <=> UTP. ATP + UDP <=> ADP + UTP (R00156, EC 2.7.4.6). Catalysed by nucleoside-diphosphate kinase: LPB136_02705.
Step 3: UTP => CTP. ATP + UTP + Ammonia <=> ADP + Orthophosphate + CTP (R00571, EC 6.3.4.2). Catalysed by CTP synthase: LPB136_01680. Alternatively: ATP + UTP + L-Glutamine + H2O <=> ADP + Orthophosphate + CTP + L-Glutamate (R00573, EC 6.3.4.2). Catalysed by CTP synthase: LPB136_01680.
Step 4: CTP <=> CDP. ATP + CDP <=> ADP + CTP (R00570, EC 2.7.4.6). Catalysed by nucleoside-diphosphate kinase: LPB136_02705.

Adenine ribonucleotide biosynthesis, IMP => ADP,ATP (module M00049, complete in this genome):
Step 1: IMP => N6-(1,2-Dicarboxyethyl)-AMP. GTP + IMP + L-Aspartate <=> GDP + Orthophosphate + N6-(1,2-Dicarboxyethyl)-AMP (R01135, EC 6.3.4.4). Catalysed by adenylosuccinate synthase: LPB136_04165.
Step 2: N6-(1,2-Dicarboxyethyl)-AMP => AMP. N6-(1,2-Dicarboxyethyl)-AMP <=> Fumarate + AMP (R01083, EC 4.3.2.2). Catalysed by adenylosuccinate lyase: LPB136_02200.
Step 3: AMP <=> ADP. ATP + AMP <=> 2 ADP (R00127, EC 2.7.4.3). Catalysed by adenylate kinase: LPB136_07165.
Step 4: ADP <=> ATP. ATP + NDP <=> ADP + Nucleoside triphosphate (R00331, EC 2.7.4.6). Catalysed by nucleoside-diphosphate kinase: LPB136_02705.

Guanine ribonucleotide degradation, GMP => Urate (module M00959, complete in this genome):
Step 1: GMP => Guanosine. GMP + H2O <=> Guanosine + Orthophosphate (R01227, EC 3.1.3.5). Catalysed by 5'/3'-nucleotidase: LPB136_08220.
Step 2: Guanosine <=> Guanine. Guanosine + Orthophosphate <=> Guanine + alpha-D-Ribose 1-phosphate (R02147, EC 2.4.2.1). Catalysed by purine-nucleoside phosphorylase: LPB136_07875.
Step 3: Guanine => Xanthine. Guanine + H2O <=> Xanthine + Ammonia (R01676, EC 3.5.4.3). Catalysed by guanine deaminase: LPB136_01660.
Step 4: Xanthine => Urate. Xanthine + NAD+ + H2O <=> Urate + NADH + H+ (R02103, EC 1.17.1.4). Catalysed by xanthine dehydrogenase small subunit: LPB136_00710; xanthine dehydrogenase large subunit: LPB136_00705.

Pyrimidine deoxyribonucleotide biosynthesis, UDP => dTTP (module M00938, partly present):
Step 1: UDP <=> dUDP. Reaction R02018 (LPB136_10365, LPB136_10370), as in step 7 of module M00053.
Step 2: dUDP <=> dUTP. Reaction R02331 (LPB136_02705), as in step 8 of module M00053.
Step 3: dUTP => dUMP. dUTP + H2O <=> dUMP + Diphosphate (R02100, EC 3.6.1.23). Catalysed by dUTP diphosphatase: LPB136_10695.
Step 4: dUMP => dTMP. dUMP + 5,10-Methylenetetrahydrofolate <=> Dihydrofolate + dTMP (R02101, EC 2.1.1.45). Catalysed by thymidylate synthase: LPB136_12985.
Step 5: dTMP => dTDP. Reaction R02094.
Step 6: dTDP <=> dTTP. ATP + dTDP <=> ADP + dTTP (R02093, EC 2.7.4.6). Catalysed by nucleoside-diphosphate kinase: LPB136_02705.

Adenine ribonucleotide degradation, AMP => Urate (module M00958, partly present):
Step 1: AMP => IMP. Reaction R00181.
Step 2: IMP => Inosine. IMP + H2O <=> Inosine + Orthophosphate (R01126, EC 3.1.3.5). Catalysed by 5'/3'-nucleotidase: LPB136_08220.
Step 3: From the substrate of step 1: AMP => Adenosine. AMP + H2O <=> Adenosine + Orthophosphate (R00183, EC 3.1.3.5). Catalysed by 5'/3'-nucleotidase: LPB136_08220.
Step 4: Adenosine => Inosine. Reaction R01560.
Step 5: Inosine <=> Hypoxanthine. Inosine + Orthophosphate <=> Hypoxanthine + alpha-D-Ribose 1-phosphate (R01863, EC 2.4.2.1). Catalysed by purine-nucleoside phosphorylase: LPB136_07875.
Step 6: Hypoxanthine => Xanthine. Hypoxanthine + NAD+ + H2O <=> Xanthine + NADH + H+ (R01768, EC 1.17.1.4). Catalysed by xanthine dehydrogenase small subunit: LPB136_00710; xanthine dehydrogenase large subunit: LPB136_00705.
Step 7: Xanthine => Urate. Reaction R02103 (LPB136_00710, LPB136_00705), as in step 4 of module M00959.

Further reactions:
Adenine => Hypoxanthine. Adenine + H2O <=> Hypoxanthine + Ammonia (R01244, EC 3.5.4.2). Catalysed by adenine deaminase: LPB136_08415.
dGTP => Deoxyguanosine. dGTP + H2O <=> Deoxyguanosine + Triphosphate (R01856, EC 3.1.5.1). Catalysed by dGTPase: LPB136_10275.
dGMP => Deoxyguanosine. dGMP + H2O <=> Deoxyguanosine + Orthophosphate (R01968, EC 3.1.3.5). Catalysed by 5'/3'-nucleotidase: LPB136_08220.
Deoxyguanosine <=> Guanine. Deoxyguanosine + Orthophosphate <=> Guanine + 2-Deoxy-D-ribose 1-phosphate (R01969, EC 2.4.2.1). Catalysed by purine-nucleoside phosphorylase: LPB136_07875.
dGMP <=> dGDP. ATP + dGMP <=> ADP + dGDP (R02090, EC 2.7.4.8). Catalysed by guanylate kinase: LPB136_10080.
Uracil => UMP. UMP + Diphosphate <=> Uracil + 5-Phospho-alpha-D-ribose 1-diphosphate (R00966, EC 2.4.2.9). Catalysed by uracil phosphoribosyltransferase: LPB136_10060; pyrimidine operon attenuation protein / uracil phosphoribosyltransferase: LPB136_01290, LPB136_04130.
UMP => Uridine. UMP + H2O <=> Uridine + Orthophosphate (R00963, EC 3.1.3.5). Catalysed by 5'/3'-nucleotidase: LPB136_08220.
Uridine => UMP. ATP + Uridine <=> ADP + UMP (R00964, EC 2.7.1.48). Catalysed by uridine kinase: LPB136_01160.
Uridine => UMP. GTP + Uridine <=> GDP + UMP (R00968, EC 2.7.1.48). Catalysed by uridine kinase: LPB136_01160.
Uridine <=> Uracil. Uridine + Orthophosphate <=> Uracil + alpha-D-Ribose 1-phosphate (R01876, EC 2.4.2.3). Catalysed by uridine phosphorylase: LPB136_04980.
CMP => Cytidine. CMP + H2O <=> Cytidine + Orthophosphate (R00511, EC 3.1.3.5). Catalysed by 5'/3'-nucleotidase: LPB136_08220.
Cytidine => CMP. ATP + Cytidine <=> ADP + CMP (R00513, EC 2.7.1.48). Catalysed by uridine kinase: LPB136_01160.
CMP <=> CDP. ATP + CMP <=> ADP + CDP (R00512, EC 2.7.4.25). Catalysed by CMP/dCMP kinase: LPB136_02810.
Cytidine => CMP. GTP + Cytidine <=> GDP + CMP (R00517, EC 2.7.1.48). Catalysed by uridine kinase: LPB136_01160.
Cytidine => Uridine. Cytidine + H2O <=> Uridine + Ammonia (R01878, EC 3.5.4.5). Catalysed by cytidine deaminase: LPB136_06500.
dCMP => dUMP. dCMP + H2O <=> dUMP + Ammonia (R01663, EC 3.5.4.12). Catalysed by dCMP deaminase: LPB136_12385.
dUMP => Deoxyuridine. dUMP + H2O <=> Deoxyuridine + Orthophosphate (R02102, EC 3.1.3.5). Catalysed by 5'/3'-nucleotidase: LPB136_08220.
Deoxyuridine => dUMP. ATP + Deoxyuridine <=> ADP + dUMP (R02099, EC 2.7.1.21). Catalysed by thymidine kinase: LPB136_10115.
dCMP => Deoxycytidine. dCMP + H2O <=> Deoxycytidine + Orthophosphate (R01664, EC 3.1.3.5). Catalysed by 5'/3'-nucleotidase: LPB136_08220.
Deoxycytidine => dCMP. ATP + Deoxycytidine <=> ADP + dCMP (R01666, EC 2.7.1.74). Catalysed by deoxyadenosine/deoxycytidine kinase: LPB136_13035.
dCMP <=> dCDP. ATP + dCMP <=> ADP + dCDP (R01665, EC 2.7.4.25). Catalysed by CMP/dCMP kinase: LPB136_02810.
Deoxycytidine => Deoxyuridine. Deoxycytidine + H2O <=> Deoxyuridine + Ammonia (R02485, EC 3.5.4.5). Catalysed by cytidine deaminase: LPB136_06500.
dTMP => Thymidine. dTMP + H2O <=> Thymidine + Orthophosphate (R01569, EC 3.1.3.5). Catalysed by 5'/3'-nucleotidase: LPB136_08220.
Thymidine => dTMP. ATP + Thymidine <=> ADP + dTMP (R01567, EC 2.7.1.21). Catalysed by thymidine kinase: LPB136_10115.
Adenosine <=> Adenine. Adenosine + Orthophosphate <=> Adenine + alpha-D-Ribose 1-phosphate (R01561, EC 2.4.2.1). Catalysed by purine-nucleoside phosphorylase: LPB136_07875.
Xanthosine 5'-phosphate => Xanthosine. Xanthosine 5'-phosphate + H2O <=> Xanthosine + Orthophosphate (R02719, EC 3.1.3.5). Catalysed by 5'/3'-nucleotidase: LPB136_08220.
Xanthosine <=> Xanthine. Xanthosine + Orthophosphate <=> Xanthine + alpha-D-Ribose 1-phosphate (R02297, EC 2.4.2.1). Catalysed by purine-nucleoside phosphorylase: LPB136_07875.
XTP => Xanthosine 5'-phosphate. XTP + H2O <=> Xanthosine 5'-phosphate + Diphosphate (R02720, EC 3.6.1.66). Catalysed by XTP/dITP diphosphohydrolase: LPB136_02540.
dIDP <=> dITP. ATP + dIDP <=> ADP + dITP (R03530, EC 2.7.4.6). Catalysed by nucleoside-diphosphate kinase: LPB136_02705.
dITP => 2'-Deoxyinosine 5'-phosphate. dITP + H2O <=> 2'-Deoxyinosine 5'-phosphate + Diphosphate (R03531, EC 3.6.1.66). Catalysed by XTP/dITP diphosphohydrolase: LPB136_02540.
2'-Deoxyinosine 5'-phosphate => Deoxyinosine. 2'-Deoxyinosine 5'-phosphate + H2O <=> Deoxyinosine + Orthophosphate (R12958, EC 3.1.3.5). Catalysed by 5'/3'-nucleotidase: LPB136_08220.
Deoxyinosine <=> Hypoxanthine. Deoxyinosine + Orthophosphate <=> Hypoxanthine + 2-Deoxy-D-ribose 1-phosphate (R02748, EC 2.4.2.1). Catalysed by purine-nucleoside phosphorylase: LPB136_07875.
IDP <=> ITP. ATP + IDP <=> ADP + ITP (R00722, EC 2.7.4.6). Catalysed by nucleoside-diphosphate kinase: LPB136_02705.
dAMP <=> dADP. ATP + dAMP <=> ADP + dADP (R01547, EC 2.7.4.3). Catalysed by adenylate kinase: LPB136_07165.
dAMP => Deoxyadenosine. dAMP + H2O <=> Deoxyadenosine + Orthophosphate (R02088, EC 3.1.3.5). Catalysed by 5'/3'-nucleotidase: LPB136_08220.
Deoxyadenosine => dAMP. ATP + Deoxyadenosine <=> ADP + dAMP (R02089, EC 2.7.1.76). Catalysed by deoxyadenosine/deoxycytidine kinase: LPB136_13035.
Deoxyadenosine <=> Adenine. Deoxyadenosine + Orthophosphate <=> Adenine + 2-Deoxy-D-ribose 1-phosphate (R02557, EC 2.4.2.1). Catalysed by purine-nucleoside phosphorylase: LPB136_07875.

Modules complete in this genome:
Adenine ribonucleotide biosynthesis, IMP => ADP,ATP (M00049)
Guanine ribonucleotide biosynthesis, IMP => GDP,GTP (M00050)
Pyrimidine ribonucleotide biosynthesis, UMP => UDP/UTP,CDP/CTP (M00052)
Deoxyribonucleotide biosynthesis, ADP/GDP/CDP/UDP => dATP/dGTP/dCTP/dUTP (M00053)
Guanine ribonucleotide degradation, GMP => Urate (M00959)
